Rhodosporidium toruloides-GEM_v1.3.0 (SysBioChalmers/MESBcourse): Reactions with no subsystem (part 3 of 10)
Organism: Rhodotorula toruloides NP11
1606 reactions and 311 genes.

343. phosphatidate (1-18:0, 2-18:1) transport, ER membrane-Golgi membrane
   phosphatidate (1-18:0, 2-18:1) [endoplasmic reticulum membrane] ⇌ phosphatidate (1-18:0, 2-18:1) [Golgi membrane]

344. phosphatidate (1-18:0, 2-18:1) transport, ER membrane-vacuolar membrane
   phosphatidate (1-18:0, 2-18:1) [endoplasmic reticulum membrane] ⇌ phosphatidate (1-18:0, 2-18:1) [vacuolar membrane]

345. PA phosphatase (1-18:0, 2-18:1), vacuolar membrane
   H2O + phosphatidate (1-18:0, 2-18:1) → phosphate + diglyceride (1-18:0, 2-18:1)  (vacuolar membrane)
   Genes: RHTO_05653

346. diglyceride (1-18:0, 2-18:1) transport, ER membrane-vacuolar membrane
   diglyceride (1-18:0, 2-18:1) [endoplasmic reticulum membrane] ⇌ diglyceride (1-18:0, 2-18:1) [vacuolar membrane]

347. PA kinase (1-18:0, 2-18:1), vacuolar membrane
   phosphatidate (1-18:0, 2-18:1) + ATP ⇌ ADP + 1,2-diacylglycerol 3-diphosphate (1-18:0, 2-18:1)  (vacuolar membrane)

348. DGPP phosphatase (1-18:0, 2-18:1), vacuolar membrane
   H2O + 1,2-diacylglycerol 3-diphosphate (1-18:0, 2-18:1) → phosphate + phosphatidate (1-18:0, 2-18:1) + H+  (vacuolar membrane)
   Genes: RHTO_06122

349. CDP-diacylglycerol synthase (1-18:0, 2-18:1), endoplasmic reticulum membrane
   H+ + phosphatidate (1-18:0, 2-18:1) + CTP ⇌ diphosphate + CDP-diacylglycerol (1-18:0, 2-18:1)  (endoplasmic reticulum membrane)
   Genes: RHTO_01718

350. PI synthase (1-18:0, 2-18:1), endoplasmic reticulum membrane
   CDP-diacylglycerol (1-18:0, 2-18:1) + myo-inositol → H+ + CMP + 1-phosphatidyl-1D-myo-inositol (1-18:0, 2-18:1)  (endoplasmic reticulum membrane)
   Genes: RHTO_02741

351. 1-phosphatidyl-1D-myo-inositol (1-18:0, 2-18:1) transport, ER membrane-Golgi membrane
   1-phosphatidyl-1D-myo-inositol (1-18:0, 2-18:1) [endoplasmic reticulum membrane] ⇌ 1-phosphatidyl-1D-myo-inositol (1-18:0, 2-18:1) [Golgi membrane]

352. phosphatidylinositol 4-kinase (1-18:0, 2-18:1), Golgi membrane
   ATP + 1-phosphatidyl-1D-myo-inositol (1-18:0, 2-18:1) → H+ + ADP + 1-phosphatidyl-1D-myo-inositol 4-phosphate (1-18:0, 2-18:1)  (Golgi membrane)
   Genes: RHTO_04987 and RHTO_03971

353. PI 4-P phosphatase (1-18:0, 2-18:1), Golgi membrane
   H2O + 1-phosphatidyl-1D-myo-inositol 4-phosphate (1-18:0, 2-18:1) → phosphate + 1-phosphatidyl-1D-myo-inositol (1-18:0, 2-18:1)  (Golgi membrane)
   Genes: RHTO_06596

354. IPC synthase (PI (1-18:0, 2-18:1) ceramide-1 (C24))
   ceramide-1 (C24) [Golgi] + 1-phosphatidyl-1D-myo-inositol (1-18:0, 2-18:1) [Golgi membrane] → inositol-P-ceramide A (C24) [Golgi] + diglyceride (1-18:0, 2-18:1) [Golgi membrane]
   Genes: RHTO_02119 and RHTO_06200

355. diglyceride (1-18:0, 2-18:1) transport, ER membrane-Golgi membrane
   diglyceride (1-18:0, 2-18:1) [endoplasmic reticulum membrane] ⇌ diglyceride (1-18:0, 2-18:1) [Golgi membrane]

356. IPC synthase (PI (1-18:0, 2-18:1) ceramide-1 (C26))
   ceramide-1 (C26) [Golgi] + 1-phosphatidyl-1D-myo-inositol (1-18:0, 2-18:1) [Golgi membrane] → inositol-P-ceramide A (C26) [Golgi] + diglyceride (1-18:0, 2-18:1) [Golgi membrane]
   Genes: RHTO_02119 and RHTO_06200

357. 1-phosphatidyl-1D-myo-inositol (1-18:0, 2-18:1) transport, ER membrane-vacuolar membrane
   1-phosphatidyl-1D-myo-inositol (1-18:0, 2-18:1) [endoplasmic reticulum membrane] ⇌ 1-phosphatidyl-1D-myo-inositol (1-18:0, 2-18:1) [vacuolar membrane]

358. phosphatidylinositol 4-kinase (1-18:0, 2-18:1), vacuolar membrane
   ATP + 1-phosphatidyl-1D-myo-inositol (1-18:0, 2-18:1) → H+ + ADP + 1-phosphatidyl-1D-myo-inositol 4-phosphate (1-18:0, 2-18:1)  (vacuolar membrane)
   Genes: RHTO_02338

359. phosphatidylinositol 3-kinase (1-18:0, 2-18:1), vacuolar membrane
   ATP + 1-phosphatidyl-1D-myo-inositol (1-18:0, 2-18:1) → H+ + ADP + 1-phosphatidyl-1D-myo-inositol 3-phosphate (1-18:0, 2-18:1)  (vacuolar membrane)
   Genes: RHTO_00351 and RHTO_02082

360. PI 3-P 5-kinase (1-18:0, 2-18:1), vacuolar membrane
   ATP + 1-phosphatidyl-1D-myo-inositol 3-phosphate (1-18:0, 2-18:1) → H+ + ADP + 1-phosphatidyl-1D-myo-inositol 3,5-bisphosphate (1-18:0, 2-18:1)  (vacuolar membrane)
   Genes: RHTO_03528

361. PI 3,5-P2 phosphatase (1-18:0, 2-18:1), vacuolar membrane
   H2O + 1-phosphatidyl-1D-myo-inositol 3,5-bisphosphate (1-18:0, 2-18:1) → phosphate + 1-phosphatidyl-1D-myo-inositol 3-phosphate (1-18:0, 2-18:1)  (vacuolar membrane)
   Genes: RHTO_02964

362. 1-phosphatidyl-1D-myo-inositol 3-phosphate (1-18:0, 2-18:1) transport, vacuolar membrane-Golgi membrane
   1-phosphatidyl-1D-myo-inositol 3-phosphate (1-18:0, 2-18:1) [vacuolar membrane] ⇌ 1-phosphatidyl-1D-myo-inositol 3-phosphate (1-18:0, 2-18:1) [Golgi membrane]

363. PI 3-P phosphatase (1-18:0, 2-18:1), Golgi membrane
   H2O + 1-phosphatidyl-1D-myo-inositol 3-phosphate (1-18:0, 2-18:1) → phosphate + 1-phosphatidyl-1D-myo-inositol (1-18:0, 2-18:1)  (Golgi membrane)
   Genes: RHTO_02964

364. 1-phosphatidyl-1D-myo-inositol 3-phosphate (1-18:0, 2-18:1) transport, vacuolar membrane-endoplasmic reticulum membrane
   1-phosphatidyl-1D-myo-inositol 3-phosphate (1-18:0, 2-18:1) [vacuolar membrane] ⇌ 1-phosphatidyl-1D-myo-inositol 3-phosphate (1-18:0, 2-18:1) [endoplasmic reticulum membrane]

365. 1-phosphatidyl-1D-myo-inositol 3,5-bisphosphate (1-18:0, 2-18:1) transport, vacuolar membrane-cytoplasm
   1-phosphatidyl-1D-myo-inositol 3,5-bisphosphate (1-18:0, 2-18:1) [vacuolar membrane] ⇌ 1-phosphatidyl-1D-myo-inositol 3,5-bisphosphate (1-18:0, 2-18:1) [cytoplasm]

366. 1-phosphatidyl-1D-myo-inositol 3,5-bisphosphate (1-18:0, 2-18:1) transport, vacuolar membrane-cell envelope
   1-phosphatidyl-1D-myo-inositol 3,5-bisphosphate (1-18:0, 2-18:1) [vacuolar membrane] ⇌ 1-phosphatidyl-1D-myo-inositol 3,5-bisphosphate (1-18:0, 2-18:1) [cell envelope]

367. PI 3,5-P2 phosphatase (1-18:0, 2-18:1), cell envelope
   H2O + 1-phosphatidyl-1D-myo-inositol 3,5-bisphosphate (1-18:0, 2-18:1) → phosphate + 1-phosphatidyl-1D-myo-inositol 3-phosphate (1-18:0, 2-18:1)  (cell envelope)
   Genes: RHTO_02964

368. PI 3-P phosphatase (1-18:0, 2-18:1), cell envelope
   H2O + 1-phosphatidyl-1D-myo-inositol 3-phosphate (1-18:0, 2-18:1) → 1-phosphatidyl-1D-myo-inositol (1-18:0, 2-18:1) + phosphate  (cell envelope)
   Genes: RHTO_02964

369. phosphatidylinositol 4-kinase (1-18:0, 2-18:1), cell envelope
   ATP + 1-phosphatidyl-1D-myo-inositol (1-18:0, 2-18:1) → H+ + ADP + 1-phosphatidyl-1D-myo-inositol 4-phosphate (1-18:0, 2-18:1)  (cell envelope)
   Genes: RHTO_02338 or RHTO_02780 or RHTO_03971

370. PI 4-P 5-kinase (1-18:0, 2-18:1), cell envelope
   ATP + 1-phosphatidyl-1D-myo-inositol 4-phosphate (1-18:0, 2-18:1) → H+ + ADP + 1-phosphatidyl-1D-myo-inositol 4,5-bisphosphate (1-18:0, 2-18:1)  (cell envelope)
   Genes: RHTO_00646

371. PI 4,5-P2 phosphatase (1-18:0, 2-18:1), cell envelope
   1-phosphatidyl-1D-myo-inositol 4,5-bisphosphate (1-18:0, 2-18:1) + H2O → 1-phosphatidyl-1D-myo-inositol 4-phosphate (1-18:0, 2-18:1) + phosphate  (cell envelope)
   Genes: RHTO_02964

372. PI 4-P phosphatase (1-18:0, 2-18:1), cell envelope
   1-phosphatidyl-1D-myo-inositol 4-phosphate (1-18:0, 2-18:1) + H2O → 1-phosphatidyl-1D-myo-inositol (1-18:0, 2-18:1) + phosphate  (cell envelope)
   Genes: RHTO_02964

373. PI phospholipase B (1-18:0, 2-18:1), cell envelope
   1-phosphatidyl-1D-myo-inositol (1-18:0, 2-18:1) + H2O → H+ + oleate + 1-acylglycerophosphoinositol (18:0)  (cell envelope)
   Genes: RHTO_04785

374. LPI phospholipase B (18:0), cell envelope
   H2O + 1-acylglycerophosphoinositol (18:0) → sn-glycero-3-phosphoinositol + H+ + stearate  (cell envelope)
   Genes: RHTO_04785

375. stearate transport, cell envelope-cytoplasm
   stearate [cell envelope] ⇌ stearate [cytoplasm]
   Note: Modeling reaction required for intercellular transport, gene unknown

376. octadecanoate (n-C18:0) transport
   stearate [cytoplasm] ⇌ stearate [peroxisome]
   Note: Modeling reaction required for intercellular transport, gene unknown

377. fatty-acid--CoA ligase (stearate), peroxisome
   ATP + CoA + stearate → AMP + diphosphate + stearoyl-CoA  (peroxisome)
   Genes: RHTO_04941 or RHTO_04957
   Rhea 33615; MetaNetX MNXR99164;MNXR102141

378. octadecanoate (n-C18:0) transport
   stearate [extracellular] ⇌ stearate [cytoplasm]
   Note: Modeling reaction required for intercellular transport, gene unknown

379. stearate transport, cytoplasm-ER membrane
   stearate [cytoplasm] ⇌ stearate [endoplasmic reticulum membrane]
   Note: Modeling reaction required for intercellular transport, gene unknown

380. fatty-acid--CoA ligase (stearate), endoplasmic reticulum membrane
   CoA + ATP + stearate → stearoyl-CoA + AMP + diphosphate  (endoplasmic reticulum membrane)
   Genes: RHTO_00058 or RHTO_04350
   Rhea 33615; MetaNetX MNXR99164;MNXR102141

381. stearoyl-CoA transport, cytoplasm-ER membrane
   stearoyl-CoA [cytoplasm] ⇌ stearoyl-CoA [endoplasmic reticulum membrane]
   Note: Modeling reaction required for intercellular transport, gene unknown

382. diacylglycerol acyltransferase (1-16:0, 2-18:1, 3-18:0), endoplasmic reticulum membrane
   stearoyl-CoA + diglyceride (1-16:0, 2-18:1) → CoA + triglyceride (1-16:0, 2-18:1, 3-18:0)  (endoplasmic reticulum membrane)
   Genes: RHTO_00726 or RHTO_01962

383. triglyceride (1-16:0, 2-18:1, 3-18:0) [endoplasmic reticulum membrane] SLIME rxn
   triglyceride (1-16:0, 2-18:1, 3-18:0) [endoplasmic reticulum membrane] → 0.86141 triglyceride backbone [cytoplasm] + 0.25642 C16:0 chain [cytoplasm] + 0.28448 C18:0 chain [cytoplasm] + 0.28246 C18:1 chain [cytoplasm]

384. diacylglycerol acyltransferase (1-16:0, 2-18:2, 3-18:0), endoplasmic reticulum membrane
   diglyceride (1-16:0, 2-18:2) + stearoyl-CoA → triglyceride (1-16:0, 2-18:2, 3-18:0) + CoA  (endoplasmic reticulum membrane)
   Genes: RHTO_00726 or RHTO_01962

385. triglyceride (1-16:0, 2-18:2, 3-18:0) [endoplasmic reticulum membrane] SLIME rxn
   triglyceride (1-16:0, 2-18:2, 3-18:0) [endoplasmic reticulum membrane] → 0.28044 C18:2 chain [cytoplasm] + 0.85939 triglyceride backbone [cytoplasm] + 0.25642 C16:0 chain [cytoplasm] + 0.28448 C18:0 chain [cytoplasm]

386. diacylglycerol acyltransferase (1-16:0, 2-18:3, 3-18:0), endoplasmic reticulum membrane
   diglyceride (1-16:0, 2-18:3) + stearoyl-CoA → triglyceride (1-16:0, 2-18:3, 3-18:0) + CoA  (endoplasmic reticulum membrane)
   Genes: RHTO_00726 or RHTO_01962

387. triglyceride (1-16:0, 2-18:3, 3-18:0) [endoplasmic reticulum membrane] SLIME rxn
   triglyceride (1-16:0, 2-18:3, 3-18:0) [endoplasmic reticulum membrane] → 0.27843 C18:3 chain [cytoplasm] + 0.85738 triglyceride backbone [cytoplasm] + 0.25642 C16:0 chain [cytoplasm] + 0.28448 C18:0 chain [cytoplasm]

388. diacylglycerol acyltransferase (1-18:0, 2-18:1, 3-18:0), endoplasmic reticulum membrane
   stearoyl-CoA + diglyceride (1-18:0, 2-18:1) → CoA + triglyceride (1-18:0, 2-18:1, 3-18:0)  (endoplasmic reticulum membrane)
   Genes: RHTO_00726 or RHTO_01962

389. triglyceride (1-18:0, 2-18:1, 3-18:0) [endoplasmic reticulum membrane] SLIME rxn
   triglyceride (1-18:0, 2-18:1, 3-18:0) [endoplasmic reticulum membrane] → 0.88947 triglyceride backbone [cytoplasm] + 0.56896 C18:0 chain [cytoplasm] + 0.28246 C18:1 chain [cytoplasm]

390. diacylglycerol acyltransferase (1-18:0, 2-18:2, 3-18:0), endoplasmic reticulum membrane
   diglyceride (1-18:0, 2-18:2) + stearoyl-CoA → triglyceride (1-18:0, 2-18:2, 3-18:0) + CoA  (endoplasmic reticulum membrane)
   Genes: RHTO_00726 or RHTO_01962

391. triglyceride (1-18:0, 2-18:2, 3-18:0) [endoplasmic reticulum membrane] SLIME rxn
   triglyceride (1-18:0, 2-18:2, 3-18:0) [endoplasmic reticulum membrane] → 0.28044 C18:2 chain [cytoplasm] + 0.88745 triglyceride backbone [cytoplasm] + 0.56896 C18:0 chain [cytoplasm]

392. diacylglycerol acyltransferase (1-18:0, 2-18:3, 3-18:0), endoplasmic reticulum membrane
   diglyceride (1-18:0, 2-18:3) + stearoyl-CoA → triglyceride (1-18:0, 2-18:3, 3-18:0) + CoA  (endoplasmic reticulum membrane)
   Genes: RHTO_00726 or RHTO_01962

393. triglyceride (1-18:0, 2-18:3, 3-18:0) [endoplasmic reticulum membrane] SLIME rxn
   triglyceride (1-18:0, 2-18:3, 3-18:0) [endoplasmic reticulum membrane] → 0.27843 C18:3 chain [cytoplasm] + 0.88544 triglyceride backbone [cytoplasm] + 0.56896 C18:0 chain [cytoplasm]

394. dihydroxyacetone phosphate acyltransferase (18:0), endoplasmic reticulum membrane
   stearoyl-CoA + dihydroxyacetone phosphate → CoA + acylglycerone phosphate (18:0)  (endoplasmic reticulum membrane)
   Genes: RHTO_03058

395. acyl dhap reductase (18:0), endoplasmic reticulum membrane
   H+ + NADPH + acylglycerone phosphate (18:0) → NADP(+) + 1-acyl-sn-glycerol 3-phosphate (18:0)  (endoplasmic reticulum membrane)
   Genes: RHTO_03193

396. 1-acyl-sn-glycerol-3-phosphate acyltransferase (1-18:0, 2-18:2), endoplasmic reticulum membrane
   linoleoyl-CoA + 1-acyl-sn-glycerol 3-phosphate (18:0) → phosphatidate (1-18:0, 2-18:2) + CoA  (endoplasmic reticulum membrane)
   Genes: RHTO_05332 or RHTO_06718

397. CDP-diacylglycerol synthase (1-18:0, 2-18:2), endoplasmic reticulum membrane
   phosphatidate (1-18:0, 2-18:2) + H+ + CTP ⇌ CDP-diacylglycerol (1-18:0, 2-18:2) + diphosphate  (endoplasmic reticulum membrane)
   Genes: RHTO_01718

398. PI synthase (1-18:0, 2-18:2), endoplasmic reticulum membrane
   CDP-diacylglycerol (1-18:0, 2-18:2) + myo-inositol → 1-phosphatidyl-1D-myo-inositol (1-18:0, 2-18:2) + H+ + CMP  (endoplasmic reticulum membrane)
   Genes: RHTO_02741

399. 1-phosphatidyl-1D-myo-inositol (1-18:0, 2-18:2) transport, ER membrane-cytoplasm
   1-phosphatidyl-1D-myo-inositol (1-18:0, 2-18:2) [endoplasmic reticulum membrane] ⇌ 1-phosphatidyl-1D-myo-inositol (1-18:0, 2-18:2) [cytoplasm]

400. 1-phosphatidyl-1D-myo-inositol (1-18:0, 2-18:2) transport, ER membrane-cell envelope
   1-phosphatidyl-1D-myo-inositol (1-18:0, 2-18:2) [endoplasmic reticulum membrane] ⇌ 1-phosphatidyl-1D-myo-inositol (1-18:0, 2-18:2) [cell envelope]

401. phosphatidylinositol 4-kinase (1-18:0, 2-18:2), cell envelope
   1-phosphatidyl-1D-myo-inositol (1-18:0, 2-18:2) + ATP → 1-phosphatidyl-1D-myo-inositol 4-phosphate (1-18:0, 2-18:2) + H+ + ADP  (cell envelope)
   Genes: RHTO_02338 or RHTO_02780 or RHTO_03971

402. PI 4-P 5-kinase (1-18:0, 2-18:2), cell envelope
   1-phosphatidyl-1D-myo-inositol 4-phosphate (1-18:0, 2-18:2) + ATP → 1-phosphatidyl-1D-myo-inositol 4,5-bisphosphate (1-18:0, 2-18:2) + H+ + ADP  (cell envelope)
   Genes: RHTO_00646

403. PI 4,5-P2 phosphatase (1-18:0, 2-18:2), cell envelope
   1-phosphatidyl-1D-myo-inositol 4,5-bisphosphate (1-18:0, 2-18:2) + H2O → 1-phosphatidyl-1D-myo-inositol 4-phosphate (1-18:0, 2-18:2) + phosphate  (cell envelope)
   Genes: RHTO_02964

404. PI 4-P phosphatase (1-18:0, 2-18:2), cell envelope
   1-phosphatidyl-1D-myo-inositol 4-phosphate (1-18:0, 2-18:2) + H2O → 1-phosphatidyl-1D-myo-inositol (1-18:0, 2-18:2) + phosphate  (cell envelope)
   Genes: RHTO_02964

405. PI phospholipase B (1-18:0, 2-18:2), cell envelope
   1-phosphatidyl-1D-myo-inositol (1-18:0, 2-18:2) + H2O → linoleate + H+ + 1-acylglycerophosphoinositol (18:0)  (cell envelope)
   Genes: RHTO_04785

406. 1-phosphatidyl-1D-myo-inositol 4-phosphate (1-18:0, 2-18:2) transport, cell envelope-cytoplasm
   1-phosphatidyl-1D-myo-inositol 4-phosphate (1-18:0, 2-18:2) [cell envelope] ⇌ 1-phosphatidyl-1D-myo-inositol 4-phosphate (1-18:0, 2-18:2) [cytoplasm]

407. 1-phosphatidyl-1D-myo-inositol 4-phosphate (1-18:0, 2-18:2) transport, cell envelope-endoplasmic reticulum membrane
   1-phosphatidyl-1D-myo-inositol 4-phosphate (1-18:0, 2-18:2) [cell envelope] ⇌ 1-phosphatidyl-1D-myo-inositol 4-phosphate (1-18:0, 2-18:2) [endoplasmic reticulum membrane]

408. PI 4-P phosphatase (1-18:0, 2-18:2), endoplasmic reticulum membrane
   1-phosphatidyl-1D-myo-inositol 4-phosphate (1-18:0, 2-18:2) + H2O → 1-phosphatidyl-1D-myo-inositol (1-18:0, 2-18:2) + phosphate  (endoplasmic reticulum membrane)
   Genes: RHTO_02964

409. 1-phosphatidyl-1D-myo-inositol (1-18:0, 2-18:2) transport, ER membrane-Golgi membrane
   1-phosphatidyl-1D-myo-inositol (1-18:0, 2-18:2) [endoplasmic reticulum membrane] ⇌ 1-phosphatidyl-1D-myo-inositol (1-18:0, 2-18:2) [Golgi membrane]

410. IPC synthase (PI (1-18:0, 2-18:2) ceramide-1 (C24))
   1-phosphatidyl-1D-myo-inositol (1-18:0, 2-18:2) [Golgi membrane] + ceramide-1 (C24) [Golgi] → diglyceride (1-18:0, 2-18:2) [Golgi membrane] + inositol-P-ceramide A (C24) [Golgi]
   Genes: RHTO_02119 and RHTO_06200

411. diglyceride (1-18:0, 2-18:2) transport, ER membrane-Golgi membrane
   diglyceride (1-18:0, 2-18:2) [endoplasmic reticulum membrane] ⇌ diglyceride (1-18:0, 2-18:2) [Golgi membrane]

412. IPC synthase (PI (1-18:0, 2-18:2) ceramide-1 (C26))
   1-phosphatidyl-1D-myo-inositol (1-18:0, 2-18:2) [Golgi membrane] + ceramide-1 (C26) [Golgi] → diglyceride (1-18:0, 2-18:2) [Golgi membrane] + inositol-P-ceramide A (C26) [Golgi]
   Genes: RHTO_02119 and RHTO_06200

413. phosphatidylinositol 4-kinase (1-18:0, 2-18:2), Golgi membrane
   1-phosphatidyl-1D-myo-inositol (1-18:0, 2-18:2) + ATP → 1-phosphatidyl-1D-myo-inositol 4-phosphate (1-18:0, 2-18:2) + H+ + ADP  (Golgi membrane)
   Genes: (RHTO_04987 and RHTO_02780) or RHTO_03971

414. PI 4-P phosphatase (1-18:0, 2-18:2), Golgi membrane
   1-phosphatidyl-1D-myo-inositol 4-phosphate (1-18:0, 2-18:2) + H2O → 1-phosphatidyl-1D-myo-inositol (1-18:0, 2-18:2) + phosphate  (Golgi membrane)
   Genes: RHTO_03093 or RHTO_06596

415. 1-phosphatidyl-1D-myo-inositol (1-18:0, 2-18:2) transport, ER membrane-nucleus
   1-phosphatidyl-1D-myo-inositol (1-18:0, 2-18:2) [endoplasmic reticulum membrane] ⇌ 1-phosphatidyl-1D-myo-inositol (1-18:0, 2-18:2) [nucleus]

416. phosphatidylinositol 4-kinase (1-18:0, 2-18:2), nucleus
   1-phosphatidyl-1D-myo-inositol (1-18:0, 2-18:2) + ATP → 1-phosphatidyl-1D-myo-inositol 4-phosphate (1-18:0, 2-18:2) + ADP + H+  (nucleus)
   Genes: RHTO_02780 or RHTO_03971

417. PI 4-P 5-kinase (1-18:0, 2-18:2), nucleus
   1-phosphatidyl-1D-myo-inositol 4-phosphate (1-18:0, 2-18:2) + ATP → 1-phosphatidyl-1D-myo-inositol 4,5-bisphosphate (1-18:0, 2-18:2) + ADP + H+  (nucleus)
   Genes: RHTO_00646

418. PI 4,5-P2 phospholipase C (1-18:0, 2-18:2), nucleus
   1-phosphatidyl-1D-myo-inositol 4,5-bisphosphate (1-18:0, 2-18:2) + H2O → diglyceride (1-18:0, 2-18:2) + 1D-myo-inositol 1,4,5-trisphosphate + H+  (nucleus)
   Genes: RHTO_03876

419. diglyceride (1-18:0, 2-18:2) transport, ER membrane-nucleus
   diglyceride (1-18:0, 2-18:2) [endoplasmic reticulum membrane] ⇌ diglyceride (1-18:0, 2-18:2) [nucleus]

420. 1-phosphatidyl-1D-myo-inositol 4,5-bisphosphate (1-18:0, 2-18:2) transport, cytoplasm-nucleus
   1-phosphatidyl-1D-myo-inositol 4,5-bisphosphate (1-18:0, 2-18:2) [cytoplasm] ⇌ 1-phosphatidyl-1D-myo-inositol 4,5-bisphosphate (1-18:0, 2-18:2) [nucleus]

421. 1-phosphatidyl-1D-myo-inositol (1-18:0, 2-18:2) transport, ER membrane-vacuolar membrane
   1-phosphatidyl-1D-myo-inositol (1-18:0, 2-18:2) [endoplasmic reticulum membrane] ⇌ 1-phosphatidyl-1D-myo-inositol (1-18:0, 2-18:2) [vacuolar membrane]

422. phosphatidylinositol 3-kinase (1-18:0, 2-18:2), vacuolar membrane
   1-phosphatidyl-1D-myo-inositol (1-18:0, 2-18:2) + ATP → 1-phosphatidyl-1D-myo-inositol 3-phosphate (1-18:0, 2-18:2) + H+ + ADP  (vacuolar membrane)
   Genes: RHTO_00351 and RHTO_02082

423. PI 3-P 5-kinase (1-18:0, 2-18:2), vacuolar membrane
   1-phosphatidyl-1D-myo-inositol 3-phosphate (1-18:0, 2-18:2) + ATP → 1-phosphatidyl-1D-myo-inositol 3,5-bisphosphate (1-18:0, 2-18:2) + H+ + ADP  (vacuolar membrane)
   Genes: RHTO_03528

424. PI 3,5-P2 phosphatase (1-18:0, 2-18:2), vacuolar membrane
   1-phosphatidyl-1D-myo-inositol 3,5-bisphosphate (1-18:0, 2-18:2) + H2O → 1-phosphatidyl-1D-myo-inositol 3-phosphate (1-18:0, 2-18:2) + phosphate  (vacuolar membrane)
   Genes: RHTO_02964

425. 1-phosphatidyl-1D-myo-inositol 3-phosphate (1-18:0, 2-18:2) transport, vacuolar membrane-endoplasmic reticulum membrane
   1-phosphatidyl-1D-myo-inositol 3-phosphate (1-18:0, 2-18:2) [vacuolar membrane] ⇌ 1-phosphatidyl-1D-myo-inositol 3-phosphate (1-18:0, 2-18:2) [endoplasmic reticulum membrane]

426. 1-phosphatidyl-1D-myo-inositol 3-phosphate (1-18:0, 2-18:2) transport, vacuolar membrane-Golgi membrane
   1-phosphatidyl-1D-myo-inositol 3-phosphate (1-18:0, 2-18:2) [vacuolar membrane] ⇌ 1-phosphatidyl-1D-myo-inositol 3-phosphate (1-18:0, 2-18:2) [Golgi membrane]

427. PI 3-P phosphatase (1-18:0, 2-18:2), Golgi membrane
   1-phosphatidyl-1D-myo-inositol 3-phosphate (1-18:0, 2-18:2) + H2O → 1-phosphatidyl-1D-myo-inositol (1-18:0, 2-18:2) + phosphate  (Golgi membrane)
   Genes: RHTO_02964

428. 1-phosphatidyl-1D-myo-inositol 3,5-bisphosphate (1-18:0, 2-18:2) transport, vacuolar membrane-cytoplasm
   1-phosphatidyl-1D-myo-inositol 3,5-bisphosphate (1-18:0, 2-18:2) [vacuolar membrane] ⇌ 1-phosphatidyl-1D-myo-inositol 3,5-bisphosphate (1-18:0, 2-18:2) [cytoplasm]

429. 1-phosphatidyl-1D-myo-inositol 3,5-bisphosphate (1-18:0, 2-18:2) transport, vacuolar membrane-cell envelope
   1-phosphatidyl-1D-myo-inositol 3,5-bisphosphate (1-18:0, 2-18:2) [vacuolar membrane] ⇌ 1-phosphatidyl-1D-myo-inositol 3,5-bisphosphate (1-18:0, 2-18:2) [cell envelope]

430. PI 3,5-P2 phosphatase (1-18:0, 2-18:2), cell envelope
   1-phosphatidyl-1D-myo-inositol 3,5-bisphosphate (1-18:0, 2-18:2) + H2O → 1-phosphatidyl-1D-myo-inositol 3-phosphate (1-18:0, 2-18:2) + phosphate  (cell envelope)
   Genes: RHTO_02964

431. PI 3-P phosphatase (1-18:0, 2-18:2), cell envelope
   1-phosphatidyl-1D-myo-inositol 3-phosphate (1-18:0, 2-18:2) + H2O → 1-phosphatidyl-1D-myo-inositol (1-18:0, 2-18:2) + phosphate  (cell envelope)
   Genes: RHTO_02964

432. phosphatidylinositol 4-kinase (1-18:0, 2-18:2), vacuolar membrane
   1-phosphatidyl-1D-myo-inositol (1-18:0, 2-18:2) + ATP → 1-phosphatidyl-1D-myo-inositol 4-phosphate (1-18:0, 2-18:2) + H+ + ADP  (vacuolar membrane)
   Genes: RHTO_02338

433. 1-phosphatidyl-1D-myo-inositol (1-18:0, 2-18:2) [endoplasmic reticulum membrane] SLIME rxn
   1-phosphatidyl-1D-myo-inositol (1-18:0, 2-18:2) [endoplasmic reticulum membrane] → 0.28044 C18:2 chain [cytoplasm] + 0.8631 1-phosphatidyl-1D-myo-inositol backbone [cytoplasm] + 0.28448 C18:0 chain [cytoplasm]

434. 1-phosphatidyl-1D-myo-inositol 4,5-bisphosphate (1-18:0, 2-18:2) transport, cytoplasm-cell envelope
   1-phosphatidyl-1D-myo-inositol 4,5-bisphosphate (1-18:0, 2-18:2) [cytoplasm] ⇌ 1-phosphatidyl-1D-myo-inositol 4,5-bisphosphate (1-18:0, 2-18:2) [cell envelope]

435. PS synthase (1-18:0, 2-18:2), endoplasmic reticulum membrane
   CDP-diacylglycerol (1-18:0, 2-18:2) + L-serine → phosphatidyl-L-serine (1-18:0, 2-18:2) + H+ + CMP  (endoplasmic reticulum membrane)
   Genes: RHTO_00574

436. phosphatidyl-L-serine (1-18:0, 2-18:2) transport, ER membrane-cell envelope
   phosphatidyl-L-serine (1-18:0, 2-18:2) [endoplasmic reticulum membrane] ⇌ phosphatidyl-L-serine (1-18:0, 2-18:2) [cell envelope]

437. PS phospholipase B (1-18:0, 2-18:2), cell envelope
   phosphatidyl-L-serine (1-18:0, 2-18:2) + H2O → linoleate + H+ + 1-acylglycerophosphoserine (18:0)  (cell envelope)
   Genes: RHTO_04785

438. LPS phospholipase B (18:0), cell envelope
   H2O + 1-acylglycerophosphoserine (18:0) → H+ + stearate + sn-glycero-3-phosphoserine  (cell envelope)
   Genes: RHTO_04785

439. phosphatidyl-L-serine (1-18:0, 2-18:2) transport, ER membrane-mitochondrial membrane
   phosphatidyl-L-serine (1-18:0, 2-18:2) [endoplasmic reticulum membrane] ⇌ phosphatidyl-L-serine (1-18:0, 2-18:2) [mitochondrial membrane]

440. PS decarboxylase (1-18:0, 2-18:2), mitochondrial membrane
   phosphatidyl-L-serine (1-18:0, 2-18:2) + H+ → phosphatidylethanolamine (1-18:0, 2-18:2) + CO2  (mitochondrial membrane)
   Genes: RHTO_07994

441. phosphatidylethanolamine (1-18:0, 2-18:2) transport, ER membrane-mitochondrial membrane
   phosphatidylethanolamine (1-18:0, 2-18:2) [endoplasmic reticulum membrane] ⇌ phosphatidylethanolamine (1-18:0, 2-18:2) [mitochondrial membrane]

442. phosphatidyl-L-serine (1-18:0, 2-18:2) transport, ER membrane-vacuolar membrane
   phosphatidyl-L-serine (1-18:0, 2-18:2) [endoplasmic reticulum membrane] ⇌ phosphatidyl-L-serine (1-18:0, 2-18:2) [vacuolar membrane]

443. PS decarboxylase (1-18:0, 2-18:2), vacuolar membrane
   phosphatidyl-L-serine (1-18:0, 2-18:2) + H+ → phosphatidylethanolamine (1-18:0, 2-18:2) + CO2  (vacuolar membrane)
   Genes: RHTO_01587 or RHTO_03399

444. phosphatidylethanolamine (1-18:0, 2-18:2) transport, ER membrane-vacuolar membrane
   phosphatidylethanolamine (1-18:0, 2-18:2) [endoplasmic reticulum membrane] ⇌ phosphatidylethanolamine (1-18:0, 2-18:2) [vacuolar membrane]

445. phosphatidyl-L-serine (1-18:0, 2-18:2) [endoplasmic reticulum membrane] SLIME rxn
   phosphatidyl-L-serine (1-18:0, 2-18:2) [endoplasmic reticulum membrane] → 0.28044 C18:2 chain [cytoplasm] + 0.78804 phosphatidyl-L-serine backbone [endoplasmic reticulum membrane] + 0.28448 C18:0 chain [cytoplasm]

446. phosphatidyl-L-serine transport, ER membrane-cytoplasm
   phosphatidyl-L-serine backbone [endoplasmic reticulum membrane] ⇌ phosphatidyl-L-serine backbone [cytoplasm]
   Note: Modeling reaction required for intercellular transport, gene unknown

447. PA phosphatase (1-18:0, 2-18:2), endoplasmic reticulum membrane
   phosphatidate (1-18:0, 2-18:2) + H2O → diglyceride (1-18:0, 2-18:2) + phosphate  (endoplasmic reticulum membrane)
   Genes: RHTO_04894

448. cholinephosphotransferase (1-18:0, 2-18:2), endoplasmic reticulum membrane
   diglyceride (1-18:0, 2-18:2) + CDP-choline → phosphatidylcholine (1-18:0, 2-18:2) + H+ + CMP  (endoplasmic reticulum membrane)
   Genes: RHTO_00276

449. PC (1-18:0, 2-18:2) diacylglycerol (1-16:0, 2-18:1) acyltransferase, endoplasmic reticulum membrane
   phosphatidylcholine (1-18:0, 2-18:2) + diglyceride (1-16:0, 2-18:1) ⇌ triglyceride (1-16:0, 2-18:1, 3-18:2) + 1-acylglycerophosphocholine (18:0)  (endoplasmic reticulum membrane)
   Genes: RHTO_01945

450. PC (1-16:0, 2-18:2) diacylglycerol (1-16:0, 2-18:1) acyltransferase, endoplasmic reticulum membrane
   phosphatidylcholine (1-16:0, 2-18:2) + diglyceride (1-16:0, 2-18:1) ⇌ triglyceride (1-16:0, 2-18:1, 3-18:2) + 1-acylglycerophosphocholine (16:0)  (endoplasmic reticulum membrane)
   Genes: RHTO_01945

451. PE (1-16:0, 2-18:2) diacylglycerol (1-16:0, 2-18:1) acyltransferase, endoplasmic reticulum membrane
   phosphatidylethanolamine (1-16:0, 2-18:2) + diglyceride (1-16:0, 2-18:1) ⇌ triglyceride (1-16:0, 2-18:1, 3-18:2) + 1-acylglycerophosphoethanolamine (16:0)  (endoplasmic reticulum membrane)
   Genes: RHTO_01945

452. PE (1-18:0, 2-18:2) diacylglycerol (1-16:0, 2-18:1) acyltransferase, endoplasmic reticulum membrane
   phosphatidylethanolamine (1-18:0, 2-18:2) + diglyceride (1-16:0, 2-18:1) ⇌ triglyceride (1-16:0, 2-18:1, 3-18:2) + 1-acylglycerophosphoethanolamine (18:0)  (endoplasmic reticulum membrane)
   Genes: RHTO_01945

453. PE (1-18:0, 2-18:1) diacylglycerol (1-16:0, 2-18:1) acyltransferase, endoplasmic reticulum membrane
   diglyceride (1-16:0, 2-18:1) + phosphatidylethanolamine (1-18:0, 2-18:1) ⇌ triglyceride (1-16:0, 2-18:1, 3-18:1) + 1-acylglycerophosphoethanolamine (18:0)  (endoplasmic reticulum membrane)
   Genes: RHTO_01945

454. PC (1-16:0, 2-18:1) diacylglycerol (1-16:0, 2-18:1) acyltransferase, endoplasmic reticulum membrane
   diglyceride (1-16:0, 2-18:1) + phosphatidylcholine (1-16:0, 2-18:1) ⇌ triglyceride (1-16:0, 2-18:1, 3-18:1) + 1-acylglycerophosphocholine (16:0)  (endoplasmic reticulum membrane)
   Genes: RHTO_01945

455. PC (1-18:0, 2-18:1) diacylglycerol (1-16:0, 2-18:1) acyltransferase, endoplasmic reticulum membrane
   diglyceride (1-16:0, 2-18:1) + phosphatidylcholine (1-18:0, 2-18:1) ⇌ triglyceride (1-16:0, 2-18:1, 3-18:1) + 1-acylglycerophosphocholine (18:0)  (endoplasmic reticulum membrane)
   Genes: RHTO_01945

456. PE (1-16:0, 2-18:1) diacylglycerol (1-16:0, 2-18:1) acyltransferase, endoplasmic reticulum membrane
   diglyceride (1-16:0, 2-18:1) + phosphatidylethanolamine (1-16:0, 2-18:1) ⇌ triglyceride (1-16:0, 2-18:1, 3-18:1) + 1-acylglycerophosphoethanolamine (16:0)  (endoplasmic reticulum membrane)
   Genes: RHTO_01945

457. triglyceride (1-16:0, 2-18:1, 3-18:1) [endoplasmic reticulum membrane] SLIME rxn
   triglyceride (1-16:0, 2-18:1, 3-18:1) [endoplasmic reticulum membrane] → 0.85939 triglyceride backbone [cytoplasm] + 0.25642 C16:0 chain [cytoplasm] + 0.56492 C18:1 chain [cytoplasm]

458. PE (1-16:0, 2-18:3) diacylglycerol (1-16:0, 2-18:1) acyltransferase, endoplasmic reticulum membrane
   phosphatidylethanolamine (1-16:0, 2-18:3) + diglyceride (1-16:0, 2-18:1) ⇌ triglyceride (1-16:0, 2-18:1, 3-18:3) + 1-acylglycerophosphoethanolamine (16:0)  (endoplasmic reticulum membrane)
   Genes: RHTO_01945

459. PC (1-16:0, 2-18:3) diacylglycerol (1-16:0, 2-18:1) acyltransferase, endoplasmic reticulum membrane
   phosphatidylcholine (1-16:0, 2-18:3) + diglyceride (1-16:0, 2-18:1) ⇌ triglyceride (1-16:0, 2-18:1, 3-18:3) + 1-acylglycerophosphocholine (16:0)  (endoplasmic reticulum membrane)
   Genes: RHTO_01945

460. PC (1-18:0, 2-18:3) diacylglycerol (1-16:0, 2-18:1) acyltransferase, endoplasmic reticulum membrane
   phosphatidylcholine (1-18:0, 2-18:3) + diglyceride (1-16:0, 2-18:1) ⇌ triglyceride (1-16:0, 2-18:1, 3-18:3) + 1-acylglycerophosphocholine (18:0)  (endoplasmic reticulum membrane)
   Genes: RHTO_01945

461. PE (1-18:0, 2-18:3) diacylglycerol (1-16:0, 2-18:1) acyltransferase, endoplasmic reticulum membrane
   phosphatidylethanolamine (1-18:0, 2-18:3) + diglyceride (1-16:0, 2-18:1) ⇌ triglyceride (1-16:0, 2-18:1, 3-18:3) + 1-acylglycerophosphoethanolamine (18:0)  (endoplasmic reticulum membrane)
   Genes: RHTO_01945

462. PE (1-18:0, 2-18:2) diacylglycerol (1-16:0, 2-18:2) acyltransferase, endoplasmic reticulum membrane
   diglyceride (1-16:0, 2-18:2) + phosphatidylethanolamine (1-18:0, 2-18:2) ⇌ triglyceride (1-16:0, 2-18:2, 3-18:2) + 1-acylglycerophosphoethanolamine (18:0)  (endoplasmic reticulum membrane)
   Genes: RHTO_01945

463. PC (1-16:0, 2-18:2) diacylglycerol (1-16:0, 2-18:2) acyltransferase, endoplasmic reticulum membrane
   diglyceride (1-16:0, 2-18:2) + phosphatidylcholine (1-16:0, 2-18:2) ⇌ triglyceride (1-16:0, 2-18:2, 3-18:2) + 1-acylglycerophosphocholine (16:0)  (endoplasmic reticulum membrane)
   Genes: RHTO_01945

464. PC (1-18:0, 2-18:2) diacylglycerol (1-16:0, 2-18:2) acyltransferase, endoplasmic reticulum membrane
   diglyceride (1-16:0, 2-18:2) + phosphatidylcholine (1-18:0, 2-18:2) ⇌ triglyceride (1-16:0, 2-18:2, 3-18:2) + 1-acylglycerophosphocholine (18:0)  (endoplasmic reticulum membrane)
   Genes: RHTO_01945

465. PE (1-16:0, 2-18:2) diacylglycerol (1-16:0, 2-18:2) acyltransferase, endoplasmic reticulum membrane
   diglyceride (1-16:0, 2-18:2) + phosphatidylethanolamine (1-16:0, 2-18:2) ⇌ triglyceride (1-16:0, 2-18:2, 3-18:2) + 1-acylglycerophosphoethanolamine (16:0)  (endoplasmic reticulum membrane)
   Genes: RHTO_01945

466. PE (1-16:0, 2-18:3) diacylglycerol (1-16:0, 2-18:2) acyltransferase, endoplasmic reticulum membrane
   diglyceride (1-16:0, 2-18:2) + phosphatidylethanolamine (1-16:0, 2-18:3) ⇌ triglyceride (1-16:0, 2-18:2, 3-18:3) + 1-acylglycerophosphoethanolamine (16:0)  (endoplasmic reticulum membrane)
   Genes: RHTO_01945

467. PC (1-16:0, 2-18:3) diacylglycerol (1-16:0, 2-18:2) acyltransferase, endoplasmic reticulum membrane
   diglyceride (1-16:0, 2-18:2) + phosphatidylcholine (1-16:0, 2-18:3) ⇌ triglyceride (1-16:0, 2-18:2, 3-18:3) + 1-acylglycerophosphocholine (16:0)  (endoplasmic reticulum membrane)
   Genes: RHTO_01945

468. PC (1-18:0, 2-18:3) diacylglycerol (1-16:0, 2-18:2) acyltransferase, endoplasmic reticulum membrane
   diglyceride (1-16:0, 2-18:2) + phosphatidylcholine (1-18:0, 2-18:3) ⇌ triglyceride (1-16:0, 2-18:2, 3-18:3) + 1-acylglycerophosphocholine (18:0)  (endoplasmic reticulum membrane)
   Genes: RHTO_01945

469. PE (1-18:0, 2-18:3) diacylglycerol (1-16:0, 2-18:2) acyltransferase, endoplasmic reticulum membrane
   diglyceride (1-16:0, 2-18:2) + phosphatidylethanolamine (1-18:0, 2-18:3) ⇌ triglyceride (1-16:0, 2-18:2, 3-18:3) + 1-acylglycerophosphoethanolamine (18:0)  (endoplasmic reticulum membrane)
   Genes: RHTO_01945

470. PE (1-18:0, 2-18:3) diacylglycerol (1-16:0, 2-18:3) acyltransferase, endoplasmic reticulum membrane
   diglyceride (1-16:0, 2-18:3) + phosphatidylethanolamine (1-18:0, 2-18:3) ⇌ triglyceride (1-16:0, 2-18:3, 3-18:3) + 1-acylglycerophosphoethanolamine (18:0)  (endoplasmic reticulum membrane)
   Genes: RHTO_01945

471. PC (1-16:0, 2-18:3) diacylglycerol (1-16:0, 2-18:3) acyltransferase, endoplasmic reticulum membrane
   diglyceride (1-16:0, 2-18:3) + phosphatidylcholine (1-16:0, 2-18:3) ⇌ triglyceride (1-16:0, 2-18:3, 3-18:3) + 1-acylglycerophosphocholine (16:0)  (endoplasmic reticulum membrane)
   Genes: RHTO_01945

472. PC (1-18:0, 2-18:3) diacylglycerol (1-16:0, 2-18:3) acyltransferase, endoplasmic reticulum membrane
   diglyceride (1-16:0, 2-18:3) + phosphatidylcholine (1-18:0, 2-18:3) ⇌ triglyceride (1-16:0, 2-18:3, 3-18:3) + 1-acylglycerophosphocholine (18:0)  (endoplasmic reticulum membrane)
   Genes: RHTO_01945

473. PE (1-16:0, 2-18:3) diacylglycerol (1-16:0, 2-18:3) acyltransferase, endoplasmic reticulum membrane
   diglyceride (1-16:0, 2-18:3) + phosphatidylethanolamine (1-16:0, 2-18:3) ⇌ triglyceride (1-16:0, 2-18:3, 3-18:3) + 1-acylglycerophosphoethanolamine (16:0)  (endoplasmic reticulum membrane)
   Genes: RHTO_01945

474. 1-acylglycerophosphocholine (18:0) transport, ER membrane-lipid particle
   1-acylglycerophosphocholine (18:0) [endoplasmic reticulum membrane] ⇌ 1-acylglycerophosphocholine (18:0) [lipid particle]

475. LPC phospholipase B (18:0), endoplasmic reticulum membrane
   H2O + 1-acylglycerophosphocholine (18:0) → H+ + stearate + sn-glycero-3-phosphocholine  (endoplasmic reticulum membrane)
   Genes: RHTO_01001

476. sn-glycero-3-phosphocholine transport, ER membrane-cytoplasm
   sn-glycero-3-phosphocholine [endoplasmic reticulum membrane] ⇌ sn-glycero-3-phosphocholine [cytoplasm]
   Note: Modeling reaction required for intercellular transport, gene unknown

477. glycero-3-phosphocholine transport
   sn-glycero-3-phosphocholine [extracellular] ⇌ sn-glycero-3-phosphocholine [cytoplasm]
   Genes: RHTO_03814
   Note: Included by getModelFromHomology

478. sn-glycero-3-phosphocholine transport, cell envelope-cytoplasm
   sn-glycero-3-phosphocholine [cell envelope] ⇌ sn-glycero-3-phosphocholine [cytoplasm]
   Note: Modeling reaction required for intercellular transport, gene unknown

479. PC (1-18:0, 2-18:1) diacylglycerol (1-18:0, 2-18:1) acyltransferase, endoplasmic reticulum membrane
   diglyceride (1-18:0, 2-18:1) + phosphatidylcholine (1-18:0, 2-18:1) ⇌ triglyceride (1-18:0, 2-18:1, 3-18:1) + 1-acylglycerophosphocholine (18:0)  (endoplasmic reticulum membrane)
   Genes: RHTO_01945

480. PE (1-18:0, 2-18:1) diacylglycerol (1-18:0, 2-18:1) acyltransferase, endoplasmic reticulum membrane
   diglyceride (1-18:0, 2-18:1) + phosphatidylethanolamine (1-18:0, 2-18:1) ⇌ triglyceride (1-18:0, 2-18:1, 3-18:1) + 1-acylglycerophosphoethanolamine (18:0)  (endoplasmic reticulum membrane)
   Genes: RHTO_01945

481. triglyceride (1-18:0, 2-18:1, 3-18:1) [endoplasmic reticulum membrane] SLIME rxn
   triglyceride (1-18:0, 2-18:1, 3-18:1) [endoplasmic reticulum membrane] → 0.88745 triglyceride backbone [cytoplasm] + 0.28448 C18:0 chain [cytoplasm] + 0.56492 C18:1 chain [cytoplasm]

482. PE (1-18:0, 2-18:2) diacylglycerol (1-18:0, 2-18:1) acyltransferase, endoplasmic reticulum membrane
   phosphatidylethanolamine (1-18:0, 2-18:2) + diglyceride (1-18:0, 2-18:1) ⇌ triglyceride (1-18:0, 2-18:1, 3-18:2) + 1-acylglycerophosphoethanolamine (18:0)  (endoplasmic reticulum membrane)
   Genes: RHTO_01945

483. PC (1-18:0, 2-18:2) diacylglycerol (1-18:0, 2-18:1) acyltransferase, endoplasmic reticulum membrane
   phosphatidylcholine (1-18:0, 2-18:2) + diglyceride (1-18:0, 2-18:1) ⇌ triglyceride (1-18:0, 2-18:1, 3-18:2) + 1-acylglycerophosphocholine (18:0)  (endoplasmic reticulum membrane)
   Genes: RHTO_01945

484. PC (1-18:0, 2-18:3) diacylglycerol (1-18:0, 2-18:1) acyltransferase, endoplasmic reticulum membrane
   phosphatidylcholine (1-18:0, 2-18:3) + diglyceride (1-18:0, 2-18:1) ⇌ triglyceride (1-18:0, 2-18:1, 3-18:3) + 1-acylglycerophosphocholine (18:0)  (endoplasmic reticulum membrane)
   Genes: RHTO_01945

485. PE (1-18:0, 2-18:3) diacylglycerol (1-18:0, 2-18:1) acyltransferase, endoplasmic reticulum membrane
   phosphatidylethanolamine (1-18:0, 2-18:3) + diglyceride (1-18:0, 2-18:1) ⇌ triglyceride (1-18:0, 2-18:1, 3-18:3) + 1-acylglycerophosphoethanolamine (18:0)  (endoplasmic reticulum membrane)
   Genes: RHTO_01945